One subsystem of Generated by homology with MetaCyc database (JunGeng/Microbiota-D3), a genome-scale metabolic model of Methanosphaera stadtmanae DSM 3091: 4 reactions and 5 genes.

1. glucose-1-phosphate thymidylyltransferase;dTDP-glucose pyrophosphorylase, EC 2.7.7.24
   alpha-D-glucopyranose 1-phosphate + H+ + dTTP => dTDP-alpha-D-glucose + diphosphate  (system)
   Genes: MSP_RS05460 or glmU

2. dTDP-glucose 4,6-dehydratase;dTDP-D-glucose 4,6-dehydratase;dTDP-glucose-4,6-dehydratase, EC 4.2.1.46
   dTDP-alpha-D-glucose => dTDP-4-dehydro-6-deoxy-alpha-D-glucopyranose + H2O  (system)
   Genes: WP_048059749.1

3. dTDP-4-dehydro-6-deoxy-alpha-D-glucose 3,5-epimerase;dTDP-4-dehydrorhamnose 3,5-epimerase;dTDP-4-keto-6-deoxyglucose 3,5-epimerase;dTDP-4-dehydro-6-deoxy-glucose-3,5-epimerase;dTDP-alpha-L-rhamnose synthase, EC 5.1.3.13
   dTDP-4-dehydro-6-deoxy-alpha-D-glucopyranose => dTDP-4-dehydro-beta-L-rhamnose  (system)
   Genes: rfbC

4. dTDP-4-dehydrorhamnose reductase;dTDP-alpha-L-rhamnose synthase, EC 1.1.1.133
   dTDP-beta-L-rhamnose + NADP+ <=> dTDP-4-dehydro-beta-L-rhamnose + NADPH + H+  (system)
   Genes: rfbD

Genes: MSP_RS05460, glmU, WP_048059749.1, rfbD, rfbC

Subsystem: dTDP-L-rhamnose biosynthesis